Lipopolysaccharide biosynthesis in Nitrosococcus watsoni (strain C-113)
Subsystem of Path2Models BMID000000141371, a genome-scale metabolic model of Nitrosococcus watsoni (strain C-113). It holds 19 reactions and 25 genes.
The model assigns no subsystems; reactions are grouped by the KEGG pathway of their KEGG reaction, so a group may be only a fragment of its pathway. Arrows are two-way because the pipeline did not curate directions.

1. D-glycero-beta-D-manno-heptose-7-phosphate aldose-ketose-isomerase, EC 5.3.1.28
   sedoheptulose 7-phosphate(2-) <-> D-glycero-beta-D-manno-heptose 7-phosphate  (intracellular)
   Genes: Nwat_2749
   KEGG R05645

2. ATP:D-glycero-beta-D-manno-heptose 7-phosphate 1-phosphotransferase, EC 2.7.1.167
   H(+) + D-glycero-beta-D-manno-heptose 1,7-bisphosphate + ADP <-> D-glycero-beta-D-manno-heptose 7-phosphate + ATP  (intracellular)
   Genes: Nwat_0505
   KEGG R05646

3. D-glycero-beta-D-manno-heptose 1,7-bisphosphate 7-phosphohydrolase, EC 3.1.3.82
   D-glycero-beta-D-manno-heptose 1,7-bisphosphate + H2O <-> D-glycero-beta-D-manno-heptose 1-phosphate + phosphate  (intracellular)
   Genes: Nwat_2729 or MetaCyc_GHXU_2778_MONOMER
   KEGG R05647

4. ATP:D-glycero-beta-D-manno-heptose 1-phosphate adenylyltransferase, EC 2.7.7.70
   H(+) + D-glycero-beta-D-manno-heptose 1-phosphate + ATP <-> diphosphate(3-) + ADP-D-glycero-D-manno-heptose(2-)  (intracellular)
   Genes: Nwat_0505 or MetaCyc_GHXU_512_MONOMER
   KEGG R05644

5. ADP-D-glycero-D-manno-heptose 6-epimerase, EC 5.1.3.20
   ADP-D-glycero-D-manno-heptose(2-) <-> ADP-L-glycero-beta-D-manno-heptose  (intracellular)
   Genes: Nwat_0504 or MetaCyc_GHXU_511_MONOMER
   KEGG R05176

6. CTP:3-deoxy-D-manno-octulosonate cytidylyltransferase, EC 2.7.7.38
   H(+) + diphosphate(3-) + CMP-3-deoxy-D-manno-octulosonate <-> CTP(3-) + 3-deoxy-D-manno-octulosonate  (intracellular)
   Genes: Nwat_0248 or MetaCyc_GHXU_253_MONOMER
   KEGG R03351

7. 3-Deoxy-D-manno-octulosonate-8-phosphate 8-phosphohydrolase, EC 3.1.3.45
   phosphate + 3-deoxy-D-manno-octulosonate <-> 8-phosphonato-3-deoxy-D-manno-oct-2-ulosonate(3-) + H2O  (intracellular)
   Genes: Nwat_0299 or MetaCyc_GHXU_305_MONOMER
   KEGG R03350

8. phosphoenolpyruvate:D-arabinose-5-phosphate C-(1-carboxyvinyl)transferase (phosphate-hydrolysing, 2-carboxy-2-oxoethyl-forming), EC 2.5.1.55, 4.1.2.16
   D-arabinose 5-phosphate + H2O + phosphoenolpyruvate <-> 8-phosphonato-3-deoxy-D-manno-oct-2-ulosonate(3-) + phosphate  (intracellular)
   Genes: Nwat_2256 or MetaCyc_GHXU_2303_MONOMER
   KEGG R03254

9. UDP-3-O-[(3R)-3-hydroxymyristoyl]-N-acetylglucosamine amidohydrolase, EC 3.5.1.108
   H2O + UDP-3-O-[(3R)-3-hydroxytetradecanoyl]-N-acetyl-alpha-D-glucosamine <-> UDP-3-O-[(3R)-3-hydroxytetradecanoyl]-D-glucosamine(1-) + acetate  (intracellular)
   Genes: Nwat_0234 or MetaCyc_GHXU_239_MONOMER
   KEGG R04587

10. (3R)-3-hydroxymyristoyl-[acyl-carrier protein]:UDP-3-O-[(3R)-3-hydroxymyristoyl]-alpha-D-glucosamine N-acetyltransferase, EC 2.3.1.191
   UDP-2,3-bis(3-hydroxytetradecanoyl)-D-glucosamine(2-) + holo-[acyl-carrier protein] <-> (3R)-3-Hydroxytetradecanoyl-[acyl-carrier protein] + UDP-3-O-[(3R)-3-hydroxytetradecanoyl]-D-glucosamine(1-)  (intracellular)
   Genes: Nwat_2888
   KEGG R04550

11. (R)-3-Hydroxytetradecanoly-[acyl-carrier-protein]:UDP-N-acetyl-glucosamine 3-O-(3-hydroxytetradecanoyl)transferase, EC 2.3.1.129
   UDP-3-O-[(3R)-3-hydroxytetradecanoyl]-N-acetyl-alpha-D-glucosamine + holo-[acyl-carrier protein] <-> (3R)-3-Hydroxytetradecanoyl-[acyl-carrier protein] + UDP-N-acetyl-alpha-D-glucosamine(2-)  (intracellular)
   Genes: Nwat_1364 or Nwat_2291
   KEGG R04567

12. D-glycero-alpha-D-manno-heptose 1,7-bisphosphate 7-phosphohydrolase, EC 3.1.3.83
   H2O + D-glycero-alpha-D-manno-heptose 1,7-bisphosphate <-> D-glycero-alpha-D-manno-heptose 1-phosphate + phosphate  (intracellular)
   Genes: Nwat_2729
   KEGG R09771

13. D-glycero-alpha-D-manno-heptose 7-phosphate aldose-ketose-isomerase, EC 5.3.1.28
   sedoheptulose 7-phosphate(2-) <-> D-glycero-alpha-D-manno-heptose 7-phosphate  (intracellular)
   Genes: Nwat_2749
   KEGG R09769

14. R05146, EC 2.3.1.-
   (KDO)2-(lauroyl)-lipid IVA + holo-[acyl-carrier protein] <-> a dodecanoyl-[acp] + (KDO)2-lipid IVA  (intracellular)
   KEGG R05146

15. CMP-3-deoxy-D-manno-oct-2-ulosonate:(KDO)-lipid IVA 3-deoxy-D-manno-oct-2-ulosonate transferase, EC 2.4.99.13
   H(+) + CMP + (KDO)2-lipid IVA <-> (KDO)-lipid IVA + CMP-3-deoxy-D-manno-octulosonate  (intracellular)
   Genes: Nwat_0503
   KEGG R05074, R06285

16. CMP-3-deoxy-D-manno-oct-2-ulosonate:lipid IVA 3-deoxy-D-manno-oct-2-ulosonate transferase, EC 2.4.99.12
   H(+) + (KDO)-lipid IVA + CMP <-> lipid IVA(4-) + CMP-3-deoxy-D-manno-octulosonate  (intracellular)
   Genes: Nwat_0503
   KEGG R04658

17. ATP:2,3,2',3'-tetrakis(3-hydroxytetradecanoyl)-D-glucosaminyl-beta-D-1,6-glucosaminyl-alpha-phosphate 4-O'-phosphotransferase, EC 2.7.1.130
   H(+) + lipid IVA(4-) + ADP <-> lipid A disaccharide + ATP  (intracellular)
   Genes: Nwat_0440 or MetaCyc_GHXU_447_MONOMER
   KEGG R04657

18. UDP-2,3-bis(3-hydroxytetradecanoyl)glucosamine:2,3-bis-(3-hydroxytetradecanoyl)-alpha-D-glucosaminyl-1-phosphate 2,3-bis(3-hydroxytetradecanoyl)-glucosaminyltransferase, EC 2.4.1.182
   H(+) + lipid A disaccharide + UDP <-> UDP-2,3-bis(3-hydroxytetradecanoyl)-D-glucosamine(2-) + lipid X(2-)  (intracellular)
   Genes: Nwat_1363 or MetaCyc_GHXU_1389_MONOMER
   KEGG R04606

19. UDP-2,3-bis[(3R)-3-hydroxymyristoyl]-alpha-D-glucosamine 2,3-bis[(3R)-3-hydroxymyristoyl]-beta-D-glucosaminyl 1-phosphate phosphohydrolase, EC 3.6.1.54
   2 H(+) + lipid X(2-) + UMP(2-) <-> UDP-2,3-bis(3-hydroxytetradecanoyl)-D-glucosamine(2-) + H2O  (intracellular)
   Genes: Nwat_2084 or MetaCyc_GHXU_2126_MONOMER
   KEGG R04549

Genes: Nwat_0248, MetaCyc_GHXU_253_MONOMER, Nwat_0299, MetaCyc_GHXU_305_MONOMER, Nwat_0440, MetaCyc_GHXU_447_MONOMER, Nwat_1363, MetaCyc_GHXU_1389_MONOMER, Nwat_2749, Nwat_2729, MetaCyc_GHXU_2778_MONOMER, Nwat_0505, MetaCyc_GHXU_512_MONOMER, Nwat_0503, Nwat_0504, MetaCyc_GHXU_511_MONOMER, Nwat_2084, MetaCyc_GHXU_2126_MONOMER, Nwat_2256, MetaCyc_GHXU_2303_MONOMER, Nwat_2888, Nwat_0234, MetaCyc_GHXU_239_MONOMER, Nwat_1364, Nwat_2291